# C5-Branched dibasic acid metabolism - Actinomyces sp. HMT 175
KEGG pathway achn00660
Organism: Actinomyces sp. HMT 175 (Prokaryotes > Bacteria > Actinomycetota > Actinomyces)
Genes are placed on KEGG's reference pathway by orthology. The organism may not use every step.
Only part of this genome's gene assignments is listed here.
Class: Metabolism > Carbohydrate metabolism

## Reactions
  (R)-2-Methylmalate <=> 2-Methylmaleate. (R)-2-Methylmalate <=> 2-Methylmaleate + H2O (R03896, EC 4.2.1.35). Catalysed by 3-isopropylmalate/(R)-2-methylmalate dehydratase large subunit: leuC (JJJ14_04785); 3-isopropylmalate/(R)-2-methylmalate dehydratase small subunit: leuD (JJJ14_04790).
  2-Methylmaleate <=> D-erythro-3-Methylmalate. 2-Methylmaleate + H2O <=> D-erythro-3-Methylmalate (R03898, EC 4.2.1.35). Catalysed by 3-isopropylmalate/(R)-2-methylmalate dehydratase large subunit: leuC; 3-isopropylmalate/(R)-2-methylmalate dehydratase small subunit: leuD.
  Pyruvate => (S)-2-Acetolactate. (S)-2-Acetolactate + CO2 <=> 2 Pyruvate (R00226, EC 2.2.1.6). Catalysed by acetolactate synthase I/III small subunit: ilvN (JJJ14_04080).
  Itaconate <=> Itaconyl-CoA. ATP + Itaconate + CoA <=> ADP + Orthophosphate + Itaconyl-CoA (R02404, EC 6.2.1.5). Catalysed by succinyl-CoA synthetase alpha subunit: sucD (JJJ14_09010); succinyl-CoA synthetase beta subunit: sucC (JJJ14_09015).
